# Riboflavin metabolism - Chlamydia trachomatis B/Jali20/OT
KEGG pathway ctj00740
Organism: Chlamydia trachomatis B/Jali20/OT (Prokaryotes > Bacteria > Chlamydiota > Chlamydia)
The steps and any description are KEGG's general ones. This genome's genes are matched to them by orthology.
Class: Metabolism > Metabolism of cofactors and vitamins

## Riboflavin biosynthesis, plants and bacteria, GTP => riboflavin/FMN/FAD (module M00125, partly present)
Step 1: GTP => 2,5-Diamino-6-(5-phospho-D-ribosylamino)pyrimidin-4(3H)-one. GTP + 4 H2O <=> Formate + 2,5-Diamino-6-(5-phospho-D-ribosylamino)pyrimidin-4(3H)-one + 2 Orthophosphate (R00425, EC 3.5.4.25). Catalysed by 3,4-dihydroxy 2-butanone 4-phosphate synthase / GTP cyclohydrolase II: ribA (JALI_7361).
Step 2: 2,5-Diamino-6-(5-phospho-D-ribosylamino)pyrimidin-4(3H)-one => 5-Amino-6-(5'-phosphoribosylamino)uracil. 2,5-Diamino-6-(5-phospho-D-ribosylamino)pyrimidin-4(3H)-one + H2O <=> 5-Amino-6-(5'-phosphoribosylamino)uracil + Ammonia (R03459, EC 3.5.4.26). Catalysed by diaminohydroxyphosphoribosylaminopyrimidine deaminase / 5-amino-6-(5-phosphoribosylamino)uracil reductase: ribD (JALI_7351).
Step 3: 5-Amino-6-(5'-phosphoribosylamino)uracil => 5-Amino-6-(5'-phospho-D-ribitylamino)uracil. 5-Amino-6-(5'-phospho-D-ribitylamino)uracil + NADP+ <=> 5-Amino-6-(5'-phosphoribosylamino)uracil + NADPH + H+ (R03458, EC 1.1.1.193). Catalysed by diaminohydroxyphosphoribosylaminopyrimidine deaminase / 5-amino-6-(5-phosphoribosylamino)uracil reductase: ribD.
Step 4: 5-Amino-6-(5'-phospho-D-ribitylamino)uracil => 5-Amino-6-(1-D-ribitylamino)uracil. Reaction R07280. No gene is listed for this step.
Step 5: New starting compound: D-Ribulose 5-phosphate => L-3,4-Dihydroxybutan-2-one 4-phosphate. D-Ribulose 5-phosphate <=> L-3,4-Dihydroxybutan-2-one 4-phosphate + Formate (R07281, EC 4.1.99.12). Catalysed by 3,4-dihydroxy 2-butanone 4-phosphate synthase / GTP cyclohydrolase II: ribA.
Step 6: 5-Amino-6-(1-D-ribitylamino)uracil + L-3,4-Dihydroxybutan-2-one 4-phosphate => 6,7-Dimethyl-8-(D-ribityl)lumazine. 5-Amino-6-(1-D-ribitylamino)uracil + L-3,4-Dihydroxybutan-2-one 4-phosphate <=> 6,7-Dimethyl-8-(D-ribityl)lumazine + 2 H2O + Orthophosphate (R04457, EC 2.5.1.78). Catalysed by 6,7-dimethyl-8-ribityllumazine synthase: ribH (JALI_7371).
Step 7: 6,7-Dimethyl-8-(D-ribityl)lumazine => Riboflavin. 2 6,7-Dimethyl-8-(D-ribityl)lumazine <=> Riboflavin + 5-Amino-6-(1-D-ribitylamino)uracil (R00066, EC 2.5.1.9). Catalysed by riboflavin synthase: ribC (JALI_4041).
Step 8: Riboflavin => FMN. ATP + Riboflavin <=> ADP + FMN (R00549, EC 2.7.1.26). Catalysed by riboflavin kinase / FMN adenylyltransferase: ribF (JALI_0921).
Step 9: FMN => FAD. ATP + FMN <=> Diphosphate + FAD (R00161, EC 2.7.7.2). Catalysed by riboflavin kinase / FMN adenylyltransferase: ribF.

## Further reactions
  Dimethylallyl phosphate + Reduced FMN => Prenylated FMNH2. Dimethylallyl phosphate + Reduced FMN <=> Prenylated FMNH2 + Orthophosphate (R11225, EC 2.5.1.129). Catalysed by flavin prenyltransferase: JALI_2141.

## Compounds on the reference map, across all species
FAD; GTP; FMN; D-Ribulose 5-phosphate; Dimethylallyl diphosphate; Riboflavin; Ribitol; Reduced riboflavin; 5-Amino-6-(5'-phosphoribosylamino)uracil; 2,5-Diamino-6-(5-phospho-D-ribosylamino)pyrimidin-4(3H)-one; FADH2; Prenol; Lumichrome; Reduced FMN; Dimethylbenzimidazole; 6,7-Dimethyl-8-(D-ribityl)lumazine; 5-Amino-6-(5'-phospho-D-ribitylamino)uracil; 5-Amino-6-(1-D-ribitylamino)uracil; 7-Hydroxy-6-methyl-8-ribityllumazine; L-3,4-Dihydroxybutan-2-one 4-phosphate; 2-Amino-5-formylamino-6-(5-phospho-D-ribosylamino)pyrimidin-4(3H)-one; 2,5-Diamino-6-(5-phospho-D-ribitylamino)pyrimidin-4(3H)-one; Dimethylallyl phosphate; Prenylated FMNH2

## Related pathways
  Pentose phosphate pathway; Purine metabolism; Porphyrin metabolism; Terpenoid backbone biosynthesis
